Path2Models BMID000000141227: Biosynthesis of vancomycin group antibiotics
Organism: Coxiella burnetii (strain CbuG_Q212)
1 reaction and 2 genes.
The model assigns no subsystems; reactions are grouped by the KEGG pathway of their KEGG reaction, so a group may be only a fragment of its pathway. Arrows are two-way because the pipeline did not curate directions.

reaction | equation | compartment | EC | gene rule | PMID
dTDPglucose 4,6-hydro-lyase | H2O + dTDP-4-dehydro-6-deoxy-alpha-D-glucose <=> dTDP-alpha-D-glucose | intracellular | 4.2.1.46 | MetaCyc_GC8S_1324_MONOMER or MetaCyc_GC8S_1170_MONOMER | -